# Aminobenzoate degradation - Leptospira biflexa serovar Patoc Patoc 1 (Ames)
KEGG pathway lbf00627
Organism: Leptospira biflexa serovar Patoc Patoc 1 (Ames) (Prokaryotes > Bacteria > Spirochaetota > Leptospira)
Derived from the reference map by orthology, which does not show that the pathway is active here.
Class: Metabolism > Xenobiotics biodegradation and metabolism

## Reactions
* Benzoyl phosphate => Benzoate. Benzoyl phosphate + H2O <=> Benzoate + Orthophosphate (R01421, EC 3.6.1.7). Catalysed by acylphosphatase: acyP (LBF_3213).
* Phenol => 4-Hydroxybenzoate. 4-Hydroxybenzoate <=> Phenol + CO2 (R01238, EC 4.1.1.61). Catalysed by 4-hydroxybenzoate decarboxylase subunit C: ubiD (LBF_1933).
